SRR9206372.asm1 (Gibbons-Lab/2021_microbiome_course_data): Threonine and Lysine Metabolism
Organism: an organism or community that the file does not name
16 reactions and 21 genes.
The model file names no subsystems; reactions are grouped by the subsystem or pathway that their identifiers have in BiGG, VMH, KEGG or MetaCyc, so a group may be only a fragment of its pathway.

reaction | equation | compartment | EC | gene rule | PMID
ASPK: Aspartate kinase | L-Aspartate + ATP <-> 4-Phospho-L-aspartate + ADP | cytosol | 2.7.2.4 | k141_16_128 or k141_43_330 | -
ASAD: Aspartate-semialdehyde dehydrogenase | L-Aspartate 4-semialdehyde + NADP+ + Phosphate <-> 4-Phospho-L-aspartate + H+ + NADPH | cytosol | 1.2.1.11 | k141_43_341 | -
ATHRDHr: L-allo-threonine dehydrogenase | L-Allo-threonine + NADP+ <-> L-2-Amino-3-oxobutanoate + H+ + NADPH | cytosol | 1.1.1.381 | k141_48_401 | -
HSDy: Homoserine dehydrogenase (NADPH) | L-Homoserine + NADP+ <-> L-Aspartate 4-semialdehyde + H+ + NADPH | cytosol | 1.1.1.3 | k141_16_128 or k141_43_330 | -
DHDPS: Dihydrodipicolinate synthase | L-Aspartate 4-semialdehyde + Pyruvate -> 2,3-Dihydrodipicolinate + 2 H2O + H+ | cytosol | - | k141_24_161 | -
DHDPRy: Dihydrodipicolinate reductase (NADPH) | 2,3-Dihydrodipicolinate + H+ + NADPH -> NADP+ + 2,3,4,5-Tetrahydrodipicolinate | cytosol | 1.3.1.26 | k141_16_177 | -
THDPS: Tetrahydrodipicolinate succinylase | H2O + Succinyl-CoA + 2,3,4,5-Tetrahydrodipicolinate -> CoA + N-Succinyl-2-L-amino-6-oxoheptanedioate | cytosol | 2.3.1.117 | k141_43_328 or k141_54_18 | -
SDPTA: Succinyldiaminopimelate transaminase | 2-Oxoglutarate + N-Succinyl-LL-2,6-diaminoheptanedioate <-> L-Glutamate + N-Succinyl-2-L-amino-6-oxoheptanedioate | cytosol | 2.6.1.17 | k141_16_160 or k141_24_30 or k141_43_62 or k141_48_319 or k141_54_40 | -
HSK: Homoserine kinase | ATP + L-Homoserine -> ADP + H+ + O-Phospho-L-homoserine | cytosol | 2.7.1.39 | k141_31_30 | -
THRS: Threonine synthase | H2O + O-Phospho-L-homoserine -> Phosphate + L-Threonine | cytosol | 4.2.3.1 | k141_31_29 or k141_54_11 | -
THRA: Threonine aldolase | L-Threonine -> Acetaldehyde + Glycine | cytosol | 4.1.2.48, 4.1.2.5 | k141_54_58 | -
PTHRpp: Phospho-L-threonine phosphatase (periplasmic) | H2O + L-Threonine O-3-phosphate -> Phosphate + L-Threonine | periplasm | 3.1.3 | k141_66_44 | -
SDPDS: Succinyl-diaminopimelate desuccinylase | H2O + N-Succinyl-LL-2,6-diaminoheptanedioate -> LL-2,6-Diaminoheptanedioate + Succinate | cytosol | 3.5.1.18 | k141_16_20 | -
DAPE: Diaminopimelate epimerase | LL-2,6-Diaminoheptanedioate <-> Meso-2,6-Diaminoheptanedioate | cytosol | 5.1.1.7 | k141_23_8 | -
DAPDC: Diaminopimelate decarboxylase | Meso-2,6-Diaminoheptanedioate + H+ -> CO2 + L-Lysine | cytosol | 4.1.1.20 | k141_16_70 | -
THRA2: L-allo-Threonine Aldolase | L-Allo-threonine -> Acetaldehyde + Glycine | cytosol | - | k141_54_58 | -